AGORA2 Enterococcus faecalis B1734: Alanine and aspartate metabolism
Organism: Enterococcus faecalis B1734
6 reactions and 7 genes.

reaction | equation | compartment | EC | gene rule | PMID
Alanine glyoxylate aminotransferase (irreversible) | L-alanine + glyoxylate → Glycine + Pyruvate | cytosol | 2.6.1.44 | S9K_RS18440 and S9K_RS18440 | -
Alanine Racemase | L-alanine ⇌ D-alanine | cytosol | 5.1.1.1 | 1157351.3.827.peg | -
D-alanine--D-alanine ligase (EC 6.3.2.4) | 2 D-alanine + ATP → ADP + D-Alanyl-D-alanine + proton + hydrogenphosphate | cytosol | 6.3.2.4 | - | -
Argininosuccinate Lyase | N(omega)-(L-Arginino)succinate ⇌ L-arginine + Fumarate | cytosol | 4.3.2.1 | 1157351.3.2214_25.peg | -
L-Asparagine Amidohydrolase / Cyanoamino Acid Metabolism / Nitrogen Metabolism Ec:3.5.1.1 Ec:3.5.1.38 | L-asparagine + Water → L-aspartate + Ammonium | cytosol | 3.5.1.38 | 1157351.3.1130_15.peg | -
Aspartate Transaminase | 2-Oxoglutarate + L-aspartate ⇌ L-glutamate + Oxaloacetate | cytosol | 2.6.1.1 | 1157351.3.155.peg or 1157351.3.2225.peg or 1157351.3.868.peg | -